Organism: Rattus norvegicus
Category: Metabolic

Description
A triglyceride (TG, triacylglycerol, TAG, or triacylglyceride) is an ester derived from glycerol and three fatty acids. Triglycerides are the main constituents of body fat in humans and other animals, as well as vegetable fat. They are also present in the blood to enable the bidirectional transference of adipose fat and blood glucose from the liver, and are a major component of human skin oils (Wikipedia). De novo biosynthesis of triglycerides is also known as the phosphatidic acid pathway, and it is mainly associated with the liver and adipose tissue. All membrane-localized enzymes are coloured dark green in the image. First, dihydroxyacetone phosphate (or glycerone phosphate) from glycolysis is used by the cytosolic enzyme glycerol-3-phosphate dehydrogenase [NAD(+)] to synthesize sn-glycerol 3-phosphate. Second, the mitochondrial outer membrane enzyme glycerol-3-phosphate acyltransferase esterifies an acyl-group to the sn-1 position of sn-glycerol 3-phosphate to form 1-acyl-sn-glycerol 3-phosphate (lysophosphatidic acid or LPA). The next three steps are localized to the endoplasmic reticulum membrane. The enzyme 1-acyl-sn-glycerol-3-phosphate acyltransferase converts LPA into phosphatidic acid (1,2-diacyl-sn-glycerol 3-phosphate) by esterifying an acyl-group to the sn-2 position of the glycerol backbone. Next, magnesium-dependent phosphatidate phosphatase catalyzes the conversion of phosphatidic acid into diacylglycerol. Last, the enzyme diacylglycerol O-acyltransferase synthesizes triacylglycerol from diacylglycerol and a fatty acyl-CoA.

Steps
1. NADH + Dihydroxyacetone phosphate + Hydrogen Ion => NAD + Glycerol 3-phosphate; catalyst: Glycerol-3-phosphate dehydrogenase [NAD(+)], cytoplasmic (Gpd1l)
2. Meadoyl-CoA + Glycerol 3-phosphate => Coenzyme A + LPA(20:3(5Z,8Z,11Z)/0:0); catalyst: Glycerol-3-phosphate acyltransferase 2, mitochondrial (Gpat2)
3. Transport: LPA(20:3(5Z,8Z,11Z)/0:0) [Mitochondrial Outer Membrane] => LPA(20:3(5Z,8Z,11Z)/0:0) [Endoplasmic Reticulum Membrane]
4. Tetracosanoyl-CoA + LPA(20:3(5Z,8Z,11Z)/0:0) => Coenzyme A + PA(20:3(5Z,8Z,11Z)/24:0); catalyst: 1-acylglycerol-3-phosphate O-acyltransferase 1
5. Water + PA(20:3(5Z,8Z,11Z)/24:0) => DG(20:3(5Z,8Z,11Z)/24:0/0:0) + Phosphate; catalyst: Lipin 2
6. Nervonoyl-CoA + DG(20:3(5Z,8Z,11Z)/24:0/0:0) => Coenzyme A + TG(20:3(5Z,8Z,11Z)/24:0/24:1(15Z)); catalyst: Diacylglycerol O-acyltransferase (Dgat1)

Linked pathways
Glycolysis via Dihydroxyacetone phosphate

Proteins
Glycerol-3-phosphate dehydrogenase [NAD(+)] (Gpd1l, D3ZAP9); Glycerol-3-phosphate acyltransferase 2, mitochondrial (Gpat2, D3ZI76); 1-acylglycerol-3-phosphate O-acyltransferase 1; Lipin 2; Diacylglycerol O-acyltransferase 1 (Dgat1, Q9ERM3)

Metabolites
Coenzyme A; DG(20:3(5Z,8Z,11Z)/24:0/0:0); Dihydroxyacetone phosphate; Glycerol 3-phosphate; Hydrogen Ion; LPA(20:3(5Z,8Z,11Z)/0:0); Meadoyl-CoA; NAD; NADH; Nervonoyl-CoA; PA(20:3(5Z,8Z,11Z)/24:0); Phosphate; TG(20:3(5Z,8Z,11Z)/24:0/24:1(15Z)); Tetracosanoyl-CoA; Water

Pathway: De Novo Triacylglycerol Biosynthesis TG(20:3(5Z,8Z,11Z)/24:0/24:1(15Z)) (SMP0091968, PW092989)